Reactions with no subsystem in an organism or community that the file does not name (part 1 of 2)
Subsystem of MEint1719 (celawson87/reverseEcology), a genome-scale metabolic model of an organism or community that the file does not name. It holds 192 reactions and 85 genes.

1. aminopeptidase
   H2O + H+ + met-L-ala-L ⇌ L-Alanine + L-Methionine  (cytosol)
   Genes: MEint1719_CDS_511 or MEint1719_CDS_1090 or MEint1719_CDS_291

2. aminopeptidase
   H2O + ala-L-Thr-L ⇌ L-Alanine + L-Threonine  (cytosol)
   Genes: MEint1719_CDS_511 or MEint1719_CDS_1090 or MEint1719_CDS_291

3. aminopeptidase
   H2O + ala-L-glu-L ⇌ L-Glutamate + L-Alanine  (cytosol)
   Genes: MEint1719_CDS_511 or MEint1719_CDS_1090 or MEint1719_CDS_291

4. aminopeptidase
   H2O + gly-glu-L ⇌ L-Glutamate + Glycine  (cytosol)
   Genes: MEint1719_CDS_511 or MEint1719_CDS_1090 or MEint1719_CDS_291

5. 4-Hydroxy-L-glutamate:2-oxoglutarate aminotransferase, EC 2.6.1.23
   2-Oxoglutarate + 4-Hydroxy-L-glutamate ⇌ L-Glutamate + 4-Hydroxy-2-oxoglutarate  (cytosol)
   Genes: MEint1719_CDS_1836 or MEint1719_CDS_957

6. 10-Formyltetrahydrofolate:L-glutamate ligase (ADP-forming), EC 6.3.2.12, 6.3.2.17
   ATP + L-Glutamate + 10-Formyltetrahydrofolate → ADP + Phosphate + H+ + 10-Formyl-THF-L-glutamate  (cytosol)
   Genes: MEint1719_CDS_624 and MEint1719_CDS_624

7. aminopeptidase, EC 3.4.13.18
   H2O + gly-asp-L ⇌ Glycine + L-Aspartate  (cytosol)
   Genes: MEint1719_CDS_511 or MEint1719_CDS_1090 or MEint1719_CDS_291

8. Gly-Cys aminopeptidase, EC 3.4.11.2
   H2O + Gly-Cys ⇌ Glycine + L-Cysteine  (cytosol)
   Genes: MEint1719_CDS_511 or MEint1719_CDS_1090 or MEint1719_CDS_291

9. aminopeptidase
   H2O + gly-asn-L ⇌ Glycine + L-Asparagine  (cytosol)
   Genes: MEint1719_CDS_511 or MEint1719_CDS_1090 or MEint1719_CDS_291

10. Gly-Leu aminopeptidase, EC 3.4.11.2
   H2O + Gly-Leu ⇌ Glycine + L-Leucine  (cytosol)
   Genes: MEint1719_CDS_511 or MEint1719_CDS_1090 or MEint1719_CDS_291

11. aminopeptidase, EC 3.4.13.18
   H2O + L-alanylglycine ⇌ Glycine + L-Alanine  (cytosol)
   Genes: MEint1719_CDS_511 or MEint1719_CDS_1090 or MEint1719_CDS_291

12. aminopeptidase, EC 3.4.13.18
   H2O + Gly-Gln ⇌ Glycine + L-Glutamine  (cytosol)
   Genes: MEint1719_CDS_511 or MEint1719_CDS_1090 or MEint1719_CDS_291

13. Gly-Phe aminopeptidase, EC 3.4.11.2
   H2O + Gly-Phe ⇌ Glycine + L-Phenylalanine  (cytosol)
   Genes: MEint1719_CDS_511 or MEint1719_CDS_1090 or MEint1719_CDS_291

14. Gly-Try aminopeptidase, EC 3.4.11.2
   H2O + Gly-Tyr ⇌ Glycine + L-Tyrosine  (cytosol)
   Genes: MEint1719_CDS_511 or MEint1719_CDS_1090 or MEint1719_CDS_291

15. aminopeptidase, EC 3.4.13.18
   H2O + Gly-Met ⇌ Glycine + L-Methionine  (cytosol)
   Genes: MEint1719_CDS_511 or MEint1719_CDS_1090 or MEint1719_CDS_291

16. thiazole phosphate synthesis
   ATP + L-Tyrosine + L-Cysteine + 1-deoxy-D-xylulose5-phosphate → H2O + CO2 + PPi + AMP + L-Alanine + 4-Methyl-5--2-phosphoethyl-thiazole + 4-Hydroxy-benzylalcohol  (cytosol)
   Genes: MEint1719_CDS_1783 and unknown gene and (MEint1719_CDS_4 or MEint1719_CDS_1817) and unknown genes

17. aminopeptidase, EC 3.4.13.18
   H2O + ala-L-asp-L ⇌ L-Alanine + L-Aspartate  (cytosol)
   Genes: MEint1719_CDS_511 or MEint1719_CDS_1090 or MEint1719_CDS_291

18. aminopeptidase, EC 3.4.13.18
   H2O + Ala-His ⇌ L-Alanine + L-Histidine  (cytosol)
   Genes: MEint1719_CDS_511 or MEint1719_CDS_1090 or MEint1719_CDS_291

19. aminopeptidase, EC 3.4.13.18
   H2O + Ala-Gln ⇌ L-Alanine + L-Glutamine  (cytosol)
   Genes: MEint1719_CDS_511 or MEint1719_CDS_1090 or MEint1719_CDS_291

20. Lactose galactohydrolase, EC 3.2.1.108, 3.2.1.23
   H2O + LACT ⇌ D-Glucose + Galactose  (cytosol)
   Genes: MEint1719_CDS_1430

21. beta-glucosidase (methyl-alpha-D-glucoside), EC 3.2.1.21
   H2O + alpha-Methyl-D-glucoside ⇌ D-Glucose + Methanol  (cytosol)
   Genes: MEint1719_CDS_1424

22. beta-glucosidase, EC 3.2.1.21
   H2O + beta-Methylglucoside ⇌ D-Glucose + Methanol  (cytosol)
   Genes: MEint1719_CDS_1424

23. FMNH2-dependent monooxygenase (sulfoacetate)
   O2 + FMNH2 + Sulfoacetate → H2O + Glyoxalate + FMN + Sulfite  (cytosol)
   Genes: MEint1719_CDS_981

24. aldehyde dehydrogenase (glyoxylate, NAD)
   H2O + NAD + Glyoxalate ⇌ NADH + 2 H+ + Oxalate  (cytosol)
   Genes: MEint1719_CDS_973 or MEint1719_CDS_616 or MEint1719_CDS_1425

25. isopentadecanoyl-lipoteichoic acid synthesis (n=24), linked, glucose substituted, EC 2.4.1.52
   24 UDP-glucose + Isopentadecanoyllipoteichoic acid (n=24), linked, unsubstituted ⇌ 24 UDP + Isopentadecanoyllipoteichoic acid (n=24), linked, glucose substituted  (cytosol)
   Genes: MEint1719_CDS_1003

26. 2-Methylpropanoyl-CoA:oxygen 2,3-oxidoreductase, EC 1.3.99.2
   O2 + 2 Isobutyryl-CoA → 2 H2O + 2 Methacrylyl-CoA  (cytosol)
   Genes: MEint1719_CDS_855 or MEint1719_CDS_1127 or MEint1719_CDS_1374 or MEint1719_CDS_1589 or MEint1719_CDS_327 or MEint1719_CDS_1420 or MEint1719_CDS_415 or MEint1719_CDS_977 or MEint1719_CDS_1129 or MEint1719_CDS_281 or MEint1719_CDS_1082 or MEint1719_CDS_1230 or MEint1719_CDS_948 or MEint1719_CDS_790 or MEint1719_CDS_1591 or MEint1719_CDS_52 or MEint1719_CDS_464

27. 10-methyl-trans-undec-2-enoyl-ACP:NAD+ oxidoreductase (A-specific), EC 1.3.1.0
   NADH + H+ + 10-methyl-trans-undec-2-enoyl-ACP → NAD + 10-methyl-undecanoyl-ACP  (cytosol)
   Genes: MEint1719_CDS_554

28. 10-methyl-undecanoyl-ACP:malonyl-[acyl-carrier-protein] C-acyltransferase (decarboxylating), EC 2.3.1.0
   H+ + Malonyl-acyl-carrierprotein- + 10-methyl-undecanoyl-ACP → CO2 + ACP + 12-methyl-3-oxo-tridecanoyl-ACP  (cytosol)
   Genes: MEint1719_CDS_1566 and MEint1719_CDS_1569

29. 2-methylpropionyl-CoA:[acyl-carrier-protein] transferase, EC 2.3.1.0
   Isobutyryl-CoA + ACP ⇌ CoA + isobutyryl-ACP  (cytosol)
   Genes: MEint1719_CDS_1565

30. 2-methylpropionyl-ACP:malonyl-[acyl-carrier-protein] C-acyltransferase (decarboxylating), EC 2.3.1.0
   H+ + Malonyl-acyl-carrierprotein- + isobutyryl-ACP → CO2 + ACP + 4-methyl-3-oxo-pentanoyl-ACP  (cytosol)
   Genes: MEint1719_CDS_1566 and MEint1719_CDS_1569

31. 13-methyl-tetra-decanoyl-ACP:[acyl-carrier-protein] transferase, EC 2.3.1.0
   CoA + 13-methyl-tetra-decanoyl-ACP ⇌ fa3coa + ACP  (cytosol)
   Genes: MEint1719_CDS_1565

32. isopentadecanoyl-1-acylglycerol-3-phosphate O-acyltransferase, EC 2.3.1.51
   fa3coa + 1-isopentadecanoyl-sn-glycerol 3-phosphate → CoA + 1,2-diisopentadecanoyl-sn-glycerol 3-phosphate  (cytosol)
   Genes: MEint1719_CDS_1652 or MEint1719_CDS_551

33. isopentadecanoyl-phosphatidate cytidylyltransferase, EC 2.7.7.41
   CTP + 1,2-diisopentadecanoyl-sn-glycerol 3-phosphate ⇌ PPi + CDP-1,2-diisopentadecanoylglycerol  (cytosol)
   Genes: MEint1719_CDS_650

34. isopentadecanoyl-glycerol-3-phosphate O-acyltransferase, EC 2.3.1.15
   Glycerol-3-phosphate + fa3coa → CoA + 1-isopentadecanoyl-sn-glycerol 3-phosphate  (cytosol)
   Genes: MEint1719_CDS_173 and MEint1719_CDS_1277

35. 14-methyl-hexa-decanoyl-ACP:[acyl-carrier-protein] transferase, EC 2.3.1.0
   CoA + 14-methyl-hexa-decanoyl-ACP ⇌ fa12coa + ACP  (cytosol)
   Genes: MEint1719_CDS_1565

36. anteisoheptadecanoyl-1-acylglycerol-3-phosphate O-acyltransferase, EC 2.3.1.51
   fa12coa + 1-anteisoheptadecanoyl-sn-glycerol 3-phosphate → CoA + 1,2-dianteisoheptadecanoyl-sn-glycerol 3-phosphate  (cytosol)
   Genes: MEint1719_CDS_1652 or MEint1719_CDS_551

37. anteisoheptadecanoyl-phosphatidate cytidylyltransferase, EC 2.7.7.41
   CTP + 1,2-dianteisoheptadecanoyl-sn-glycerol 3-phosphate ⇌ PPi + CDP-1,2-dianteisoheptadecanoylglycerol  (cytosol)
   Genes: MEint1719_CDS_650

38. anteisoheptadecanoyl-glycerol-3-phosphate O-acyltransferase, EC 2.3.1.15
   Glycerol-3-phosphate + fa12coa → CoA + 1-anteisoheptadecanoyl-sn-glycerol 3-phosphate  (cytosol)
   Genes: MEint1719_CDS_173 and MEint1719_CDS_1277

39. stearyl-ACP:[acyl-carrier-protein] transferase, EC 2.3.1.3
   CoA + Octodecanoyl-ACP ⇌ strcoa + ACP  (cytosol)
   Genes: MEint1719_CDS_1565

40. stearoyl-1-acylglycerol-3-phosphate O-acyltransferase, EC 2.3.1.51
   strcoa + 1-octadecanoyl-sn-glycerol 3-phosphate → CoA + 1,2-dioctadecanoyl-sn-glycerol 3-phosphate  (cytosol)
   Genes: MEint1719_CDS_1652 or MEint1719_CDS_551

41. CDP-diacylglycerol synthetase (n-C18:0), EC 2.7.7.41
   CTP + 1,2-dioctadecanoyl-sn-glycerol 3-phosphate ⇌ PPi + CDP-1,2-dioctadecanoylglycerol  (cytosol)
   Genes: MEint1719_CDS_650

42. 3-methylbutanoyl-CoA:[acyl-carrier-protein] transferase, EC 2.3.1.0
   Isovaleryl-CoA + ACP ⇌ CoA + isovaleryl-ACP  (cytosol)
   Genes: MEint1719_CDS_1565

43. 3-methylbutanoyl-ACP:malonyl-[acyl-carrier-protein] C-acyltransferase (decarboxylating), EC 2.3.1.0
   H+ + Malonyl-acyl-carrierprotein- + isovaleryl-ACP → CO2 + ACP + 5-methyl-3-oxo-hexanoyl-ACP  (cytosol)
   Genes: MEint1719_CDS_1566 and MEint1719_CDS_1569

44. 14-methyl-pentadecanoyl-ACP:[acyl-carrier-protein] transferase, EC 2.3.1.0
   CoA + 14-methyl-pentadecanoyl-ACP ⇌ fa6coa + ACP  (cytosol)
   Genes: MEint1719_CDS_1565

45. isohexadecanoyl-1-acylglycerol-3-phosphate O-acyltransferase, EC 2.3.1.51
   fa6coa + 1-isohexadecanoyl-sn-glycerol 3-phosphate → CoA + 1,2-diisohexadecanoyl-sn-glycerol 3-phosphate  (cytosol)
   Genes: MEint1719_CDS_1652 or MEint1719_CDS_551

46. isohexadecanoyl-phosphatidate cytidylyltransferase, EC 2.7.7.41
   CTP + 1,2-diisohexadecanoyl-sn-glycerol 3-phosphate ⇌ PPi + CDP-1,2-diisohexadecanoylglycerol  (cytosol)
   Genes: MEint1719_CDS_650

47. isohexadecanoyl-glycerol-3-phosphate O-acyltransferase, EC 2.3.1.15
   Glycerol-3-phosphate + fa6coa → CoA + 1-isohexadecanoyl-sn-glycerol 3-phosphate  (cytosol)
   Genes: MEint1719_CDS_173 and MEint1719_CDS_1277

48. 12-methyl-tridecanoyl-ACP:[acyl-carrier-protein] transferase, EC 2.3.1.0
   CoA + 12-methyl-tridecanoyl-ACP ⇌ fa1coa + ACP  (cytosol)
   Genes: MEint1719_CDS_1565

49. isotetradecanoyl-glycerol-3-phosphate O-acyltransferase, EC 2.3.1.15
   Glycerol-3-phosphate + fa1coa → CoA + 1-isotetradecanoyl-sn-glycerol 3-phosphate  (cytosol)
   Genes: MEint1719_CDS_173 and MEint1719_CDS_1277

50. isotetradecanoyl-1-acylglycerol-3-phosphate O-acyltransferase, EC 2.3.1.51
   fa1coa + 1-isotetradecanoyl-sn-glycerol 3-phosphate → CoA + 1,2-diisotetradecanoyl-sn-glycerol 3-phosphate  (cytosol)
   Genes: MEint1719_CDS_1652 or MEint1719_CDS_551

51. isotetradecanoyl-phosphatidate cytidylyltransferase, EC 2.7.7.41
   CTP + 1,2-diisotetradecanoyl-sn-glycerol 3-phosphate ⇌ PPi + CDP-1,2-diisotetradecanoylglycerol  (cytosol)
   Genes: MEint1719_CDS_650

52. 12-methyl-tetra-decanoyl-ACP:[acyl-carrier-protein] transferase, EC 2.3.1.0
   CoA + 12-methyl-tetra-decanoyl-ACP ⇌ fa4coa + ACP  (cytosol)
   Genes: MEint1719_CDS_1565

53. anteisopentadecanoyl-glycerol-3-phosphate O-acyltransferase, EC 2.3.1.15
   Glycerol-3-phosphate + fa4coa → CoA + 1-anteisopentadecanoyl-sn-glycerol 3-phosphate  (cytosol)
   Genes: MEint1719_CDS_173 and MEint1719_CDS_1277

54. anteisopentadecanoyl-1-acylglycerol-3-phosphate O-acyltransferase, EC 2.3.1.51
   fa4coa + 1-anteisopentadecanoyl-sn-glycerol 3-phosphate → CoA + 1,2-dianteisopentadecanoyl-sn-glycerol 3-phosphate  (cytosol)
   Genes: MEint1719_CDS_1652 or MEint1719_CDS_551

55. anteisopentadecanoyl-phosphatidate cytidylyltransferase, EC 2.7.7.41
   CTP + 1,2-dianteisopentadecanoyl-sn-glycerol 3-phosphate ⇌ PPi + CDP-1,2-dianteisopentadecanoylglycerol  (cytosol)
   Genes: MEint1719_CDS_650

56. 2-methylbutanoyl-CoA:[acyl-carrier-protein] transferase, EC 2.3.1.0
   2-Methylbutyryl-CoA + ACP ⇌ CoA + 2-methylbutyryl-ACP  (cytosol)
   Genes: MEint1719_CDS_1565

57. 4-methyl-3-oxo-hexanoyl-ACP:malonyl-[acyl-carrier-protein] C-acyltransferase (decarboxylating), EC 2.3.1.0
   H+ + Malonyl-acyl-carrierprotein- + 2-methylbutyryl-ACP → CO2 + ACP + 4-methyl-3-oxo-hexanoyl-ACP  (cytosol)
   Genes: MEint1719_CDS_1566 and MEint1719_CDS_1569

58. tetradecanoyl-ACP:[acyl-carrier-protein] transferase
   CoA + Myristoyl-ACP ⇌ Myristoyl-CoA + ACP  (cytosol)
   Genes: MEint1719_CDS_1565

59. myristoyl-glycerol-3-phosphate O-acyltransferase, EC 2.3.1.15
   Glycerol-3-phosphate + Myristoyl-CoA → CoA + 1-tetradecanoyl-sn-glycerol 3-phosphate  (cytosol)
   Genes: MEint1719_CDS_173 and MEint1719_CDS_1277

60. myristoyl-1-acylglycerol-3-phosphate O-acyltransferase, EC 2.3.1.51
   Myristoyl-CoA + 1-tetradecanoyl-sn-glycerol 3-phosphate → CoA + 1,2-ditetradecanoyl-sn-glycerol 3-phosphate  (cytosol)
   Genes: MEint1719_CDS_1652 or MEint1719_CDS_551

61. CDP-diacylglycerol synthetase (n-C14:0), EC 2.7.7.41
   CTP + 1,2-ditetradecanoyl-sn-glycerol 3-phosphate ⇌ PPi + CDP-1,2-ditetradecanoylglycerol  (cytosol)
   Genes: MEint1719_CDS_650

62. 1-tetradecanoyl-sn-glycerol 3-phosphate O-acyltransferase (n-C14:0), EC 2.3.1.51
   Myristoyl-ACP + 1-tetradecanoyl-sn-glycerol 3-phosphate → ACP + 1,2-ditetradecanoyl-sn-glycerol 3-phosphate  (cytosol)
   Genes: MEint1719_CDS_1652 or MEint1719_CDS_551

63. 15-methyl-hexa-decanoyl-ACP:[acyl-carrier-protein] transferase, EC 2.3.1.0
   CoA + 15-methyl-hexa-decanoyl-ACP ⇌ fa11coa + ACP  (cytosol)
   Genes: MEint1719_CDS_1565

64. isoheptadecanoyl-1-acylglycerol-3-phosphate O-acyltransferase, EC 2.3.1.51
   fa11coa + 1-isoheptadecanoyl-sn-glycerol 3-phosphate → CoA + 1,2-diisoheptadecanoyl-sn-glycerol 3-phosphate  (cytosol)
   Genes: MEint1719_CDS_1652 or MEint1719_CDS_551

65. isoheptadecanoyl-phosphatidate cytidylyltransferase, EC 2.7.7.41
   CTP + 1,2-diisoheptadecanoyl-sn-glycerol 3-phosphate ⇌ PPi + CDP-1,2-diisoheptadecanoylglycerol  (cytosol)
   Genes: MEint1719_CDS_650

66. isoheptadecanoyl-glycerol-3-phosphate O-acyltransferase, EC 2.3.1.15
   Glycerol-3-phosphate + fa11coa → CoA + 1-isoheptadecanoyl-sn-glycerol 3-phosphate  (cytosol)
   Genes: MEint1719_CDS_173 and MEint1719_CDS_1277

67. 4-methyl-3-oxo-hexanoyl-ACP:NADP+ oxidoreductase, EC 1.1.1.0
   NADPH + H+ + 4-methyl-3-oxo-hexanoyl-ACP ⇌ NADP + 4-methyl-3-hydroxy-hexanoyl-ACP  (cytosol)
   Genes: MEint1719_CDS_1599 or MEint1719_CDS_1141 or MEint1719_CDS_358 or MEint1719_CDS_293 or MEint1719_CDS_1810 or MEint1719_CDS_1641 or MEint1719_CDS_1340 or MEint1719_CDS_1282 or MEint1719_CDS_129 or MEint1719_CDS_692

68. 5-methyl-3-oxo-hexanoyl-ACP:NADP+ oxidoreductase, EC 1.1.1.0
   NADPH + H+ + 5-methyl-3-oxo-hexanoyl-ACP ⇌ NADP + 5-methyl-3-hydroxy-hexanoyl-ACP  (cytosol)
   Genes: MEint1719_CDS_1599 or MEint1719_CDS_1141 or MEint1719_CDS_358 or MEint1719_CDS_293 or MEint1719_CDS_1810 or MEint1719_CDS_1641 or MEint1719_CDS_1340 or MEint1719_CDS_1282 or MEint1719_CDS_129 or MEint1719_CDS_692

69. 4-methyl-3-oxo-pentanoyl-ACP:NADP+ oxidoreductase, EC 1.1.1.0
   NADPH + H+ + 4-methyl-3-oxo-pentanoyl-ACP ⇌ NADP + 4-methyl-3-hydroxy-pentanoyl-ACP  (cytosol)
   Genes: MEint1719_CDS_1599 or MEint1719_CDS_1141 or MEint1719_CDS_358 or MEint1719_CDS_293 or MEint1719_CDS_1810 or MEint1719_CDS_1641 or MEint1719_CDS_1340 or MEint1719_CDS_1282 or MEint1719_CDS_129 or MEint1719_CDS_692

70. 12-methyl-3-oxo-tridecanoyl-ACP:NADP+ oxidoreductase, EC 1.1.1.0
   NADPH + H+ + 12-methyl-3-oxo-tridecanoyl-ACP ⇌ NADP + 12-methyl-3-hydroxy-tridecanoyl-ACP  (cytosol)
   Genes: MEint1719_CDS_1599 or MEint1719_CDS_1141 or MEint1719_CDS_358 or MEint1719_CDS_293 or MEint1719_CDS_1810 or MEint1719_CDS_1641 or MEint1719_CDS_1340 or MEint1719_CDS_1282 or MEint1719_CDS_129 or MEint1719_CDS_692

71. Poly(glycerol-phosphate) alpha-glucosyltransferase, EC 2.4.1.52
   45 UDP-glucose + Prenol-45n teichoic acid ⇌ 45 UDP + Prenol-45n teichoic acid-glucose substituted  (cytosol)
   Genes: MEint1719_CDS_1003

72. 3-Oxooctodecanoyl-ACP:malonyl-[acyl-carrier-protein] C-acyltransferase (decarboxylating), EC 2.3.1.0
   H+ + hexadecanoyl-acp + Malonyl-acyl-carrierprotein- → CO2 + ACP + 3-Oxooctodecanoyl-ACP  (cytosol)
   Genes: MEint1719_CDS_1566 and MEint1719_CDS_1569

73. 3-Hydroxyoctodecanoyl-ACP:NADP+ oxidoreductase, EC 1.1.1.0
   NADPH + H+ + 3-Oxooctodecanoyl-ACP ⇌ NADP + 3-Hydroxyoctodecanoyl-ACP  (cytosol)
   Genes: MEint1719_CDS_1599 or MEint1719_CDS_1141 or MEint1719_CDS_358 or MEint1719_CDS_293 or MEint1719_CDS_1810 or MEint1719_CDS_1641 or MEint1719_CDS_1340 or MEint1719_CDS_1282 or MEint1719_CDS_129 or MEint1719_CDS_692

74. Peptidoglycan subunit synthesis
   Undecaprenyl-diphospho-N-acetylmuramoyl--N-acetylglucosamine-L-ala-D-glu-meso-2-6-diaminopimeloyl-D-ala-D-ala + Peptidoglycan polymer (n-1 subunits) ⇌ Bactoprenyl diphosphate + Peptidoglycan polymer (n subunits)  (cytosol)
   Genes: MEint1719_CDS_987

75. NAD kinase (dTTP), EC 2.7.1.23
   NAD + TTP ⇌ NADP + dTDP  (cytosol)
   Genes: MEint1719_CDS_1476

76. cysteine synthase (Thiosulfate), EC 2.5.1.47, 2.5.1.49
   H2S2O3 + O-Acetyl-L-serine + trdrd → Acetate + Sulfite + L-Cysteine + trdox  (cytosol)
   Genes: MEint1719_CDS_664

77. 12-methyl-trans-tetra-dec-2-enoyl-ACP:NAD+ oxidoreductase (A-specific), EC 1.3.1.0
   NADH + H+ + 12-methyl-trans-tetra-dec-2-enoyl-ACP → NAD + 12-methyl-tetra-decanoyl-ACP  (cytosol)
   Genes: MEint1719_CDS_554

78. 12-methyl-tetra-decanoyl-ACP:malonyl-[acyl-carrier-protein] C-acyltransferase (decarboxylating), EC 2.3.1.0
   H+ + Malonyl-acyl-carrierprotein- + 12-methyl-tetra-decanoyl-ACP → CO2 + ACP + 14-methyl-3-oxo-hexa-decanoyl-ACP  (cytosol)
   Genes: MEint1719_CDS_1566 and MEint1719_CDS_1569

79. 14-methyl-3-oxo-hexa-decanoyl-ACP:NADP+ oxidoreductase, EC 1.1.1.0
   NADPH + H+ + 14-methyl-3-oxo-hexa-decanoyl-ACP ⇌ NADP + 14-methyl-3-hydroxy-hexa-decanoyl-ACP  (cytosol)
   Genes: MEint1719_CDS_1599 or MEint1719_CDS_1141 or MEint1719_CDS_358 or MEint1719_CDS_293 or MEint1719_CDS_1810 or MEint1719_CDS_1641 or MEint1719_CDS_1340 or MEint1719_CDS_1282 or MEint1719_CDS_129 or MEint1719_CDS_692

80. myristoyl-lipoteichoic acid synthesis (n=24), linked, N-acetylglucosamine substituted, EC 2.7.8.-
   24 UDP-N-acetylglucosamine + Myristoyllipoteichoic acid (n=24), linked, unsubstituted ⇌ 24 UDP + Myristoyllipoteichoic acid (n=24), linked, N-acetyl-D-glucosamine  (cytosol)
   Genes: MEint1719_CDS_1798 or MEint1719_CDS_704

81. Undecaprenyl-diphospho-N-acetylmuramoyl-(N-acetylglucosamine)-, EC 6.3.1.2
   ATP + NH3 + Undecaprenyl-diphospho-N-acetylmuramoyl--N-acetylglucosamine-L-ala-D-glu-meso-2-6-diaminopimeloyl-D-ala-D-ala → ADP + Phosphate + H+ + Undecaprenyl-diphospho-N-acetylmuramoyl-(N-acetylglucosamine)-L-alanyl-D-glutaminyl-meso-2,6-diaminopimeloyl-D-alanyl-D-alanine  (cytosol)
   Genes: MEint1719_CDS_1168

82. anteisoheptadecanoyl-lipoteichoic acid synthesis (n=24), linked, glucose substituted, EC 2.4.1.52
   24 UDP-glucose + Anteisoheptadecanoyllipoteichoic acid (n=24), linked, unsubstituted ⇌ 24 UDP + Anteisoheptadecanoyllipoteichoic acid (n=24), linked, glucose substituted  (cytosol)
   Genes: MEint1719_CDS_1003

83. anteisoheptadecanoyl-lipoteichoic acid synthesis (n=24), linked, N-acetylglucosamine substituted, EC 2.7.8.-
   24 UDP-N-acetylglucosamine + Anteisoheptadecanoyllipoteichoic acid (n=24), linked, unsubstituted ⇌ 24 UDP + Anteisoheptadecanoyllipoteichoic acid (n=24), linked, N-acetyl-D-glucosamine  (cytosol)
   Genes: MEint1719_CDS_1798 or MEint1719_CDS_704

84. trans-Octodec-2-enoyl-ACP:NAD+ oxidoreductase (A-specific), EC 1.3.1.0
   NADH + H+ + trans-Octodec-2-enoyl-ACP → NAD + Octodecanoyl-ACP  (cytosol)
   Genes: MEint1719_CDS_554

85. 13-methyl-trans-tetra-dec-2-enoyl-ACP:NAD+ oxidoreductase (A-specific), EC 1.3.1.0
   NADH + H+ + 13-methyl-trans-tetra-dec-2-enoyl-ACP → NAD + 13-methyl-tetra-decanoyl-ACP  (cytosol)
   Genes: MEint1719_CDS_554

86. 13-methyl-tetra-decanoyl-ACP:malonyl-[acyl-carrier-protein] C-acyltransferase (decarboxylating), EC 2.3.1.0
   H+ + Malonyl-acyl-carrierprotein- + 13-methyl-tetra-decanoyl-ACP → CO2 + ACP + 15-methyl-3-oxo-hexa-decanoyl-ACP  (cytosol)
   Genes: MEint1719_CDS_1566 and MEint1719_CDS_1569

87. 15-methyl-3-oxo-hexa-decanoyl-ACP:NADP+ oxidoreductase, EC 1.1.1.0
   NADPH + H+ + 15-methyl-3-oxo-hexa-decanoyl-ACP ⇌ NADP + 15-methyl-3-hydroxy-hexa-decanoyl-ACP  (cytosol)
   Genes: MEint1719_CDS_1599 or MEint1719_CDS_1141 or MEint1719_CDS_358 or MEint1719_CDS_293 or MEint1719_CDS_1810 or MEint1719_CDS_1641 or MEint1719_CDS_1340 or MEint1719_CDS_1282 or MEint1719_CDS_129 or MEint1719_CDS_692

88. 6-methyl-trans-oct-2-enoyl-ACP:NAD+ oxidoreductase (A-specific), EC 1.3.1.0
   NADH + H+ + 6-methyl-trans-oct-2-enoyl-ACP → NAD + 6-methyl-octanoyl-ACP  (cytosol)
   Genes: MEint1719_CDS_554

89. 6-methyl-octanoyl-ACP:malonyl-[acyl-carrier-protein] C-acyltransferase (decarboxylating), EC 2.3.1.0
   H+ + Malonyl-acyl-carrierprotein- + 6-methyl-octanoyl-ACP → CO2 + ACP + 8-methyl-3-oxo-decanoyl-ACP  (cytosol)
   Genes: MEint1719_CDS_1566 and MEint1719_CDS_1569

90. 8-methyl-3-oxo-decanoyl-ACP:NADP+ oxidoreductase, EC 1.1.1.0
   NADPH + H+ + 8-methyl-3-oxo-decanoyl-ACP ⇌ NADP + 8-methyl-3-hydroxy-decanoyl-ACP  (cytosol)
   Genes: MEint1719_CDS_1599 or MEint1719_CDS_1141 or MEint1719_CDS_358 or MEint1719_CDS_293 or MEint1719_CDS_1810 or MEint1719_CDS_1641 or MEint1719_CDS_1340 or MEint1719_CDS_1282 or MEint1719_CDS_129 or MEint1719_CDS_692

91. anteisopentadecanoyl-lipoteichoic acid synthesis (n=24), linked, glucose substituted, EC 2.4.1.52
   24 UDP-glucose + Anteisopentadecanoyllipoteichoic acid (n=24), linked, unsubstituted ⇌ 24 UDP + Anteisopentadecanoyllipoteichoic acid (n=24), linked, glucose substituted  (cytosol)
   Genes: MEint1719_CDS_1003

92. succinate dehyrdogenase
   FADH2 + Ubiquinone-8 → FAD + Ubiquinol-8  (cytosol)
   Genes: MEint1719_CDS_742 and MEint1719_CDS_741

93. FMN-dependent monooxygenase (taurine), EC 1.14.14.5
   O2 + Taurine + FMNH2 → H2O + FMN + Sulfite + Aminoacetaldehyde  (cytosol)
   Genes: MEint1719_CDS_981

94. aldehyde dehydrogenase (aminoacetaldehyde, NAD)
   H2O + NAD + Aminoacetaldehyde → NADH + Glycine + 2 H+  (cytosol)
   Genes: MEint1719_CDS_973 or MEint1719_CDS_616 or MEint1719_CDS_1425

95. 10-methyl-trans-dodec-2-enoyl-ACP:NAD+ oxidoreductase (A-specific), EC 1.3.1.0
   NADH + H+ + 10-methyl-trans-dodec-2-enoyl-ACP → NAD + 10-methyl-dodecanoyl-ACP  (cytosol)
   Genes: MEint1719_CDS_554

96. 10-methyl-dodecanoyl-ACP:malonyl-[acyl-carrier-protein] C-acyltransferase (decarboxylating), EC 2.3.1.0
   H+ + Malonyl-acyl-carrierprotein- + 10-methyl-dodecanoyl-ACP → CO2 + ACP + 12-methyl-3-oxo-tetra-decanoyl-ACP  (cytosol)
   Genes: MEint1719_CDS_1566 and MEint1719_CDS_1569

97. 12-methyl-3-oxo-tetra-decanoyl-ACP:NADP+ oxidoreductase, EC 1.1.1.0
   NADPH + H+ + 12-methyl-3-oxo-tetra-decanoyl-ACP ⇌ NADP + 12-methyl-3-hydroxy-tetra-decanoyl-ACP  (cytosol)
   Genes: MEint1719_CDS_1599 or MEint1719_CDS_1141 or MEint1719_CDS_358 or MEint1719_CDS_293 or MEint1719_CDS_1810 or MEint1719_CDS_1641 or MEint1719_CDS_1340 or MEint1719_CDS_1282 or MEint1719_CDS_129 or MEint1719_CDS_692

98. Glycerophosphodiester phosphodiesterase (Glycerophosphoglycerol), EC 3.1.4.46
   H2O + Glycerophosphoglycerol → Glycerol-3-phosphate + Glycerol  (cytosol)
   Genes: MEint1719_CDS_1504 or MEint1719_CDS_775

99. glycerol-3-phosphate acyltransferase (C16:0), EC 2.3.1.15
   Glycerol-3-phosphate + Palmitoyl-ACP → ACP + 1-hexadecanoyl-sn-glycerol 3-phosphate  (cytosol)
   Genes: MEint1719_CDS_173 and MEint1719_CDS_1277

100. palmitoyl-1-acylglycerol-3-phosphate O-acyltransferase, EC 2.3.1.51
   Palmitoyl-CoA + 1-hexadecanoyl-sn-glycerol 3-phosphate → CoA + 1,2-dihexadecanoyl-sn-glycerol 3-phosphate  (cytosol)
   Genes: MEint1719_CDS_1652 or MEint1719_CDS_551